A KEGG organism pathway
Organism: Anaplasma phagocytophilum HZ2 (Prokaryotes > Bacteria > Alphaproteobacteria > Anaplasma)
Projected from a reference pathway through KEGG orthologs, so not all of it need apply to this organism.

Genes:
- YYU_02295: malonyl-CoA decarboxylase [K01578; EC 4.1.1.9]
- YYU_05385: isocitrate dehydrogenase [K00031; EC 1.1.1.42]
- YYU_01785: superoxide dismutase [K04564; EC 1.15.1.1]

The pathway described above: Peroxisome - Anaplasma phagocytophilum HZ2
KEGG pathway apy04146
Class: Cellular Processes > Transport and catabolism
